One subsystem of SRR22360830_bin.16 (ParkinsonLab/Chicken_microbiome), a genome-scale metabolic model of an organism or community that the file does not name: 3 reactions and 2 genes.

reaction | equation | compartment | EC | gene rule | PMID
O-phospho-L-homoserine phosphate-lyase (adding water;L-threonine-forming) | H2O + O-Phospho-L-homoserine <-> Phosphate + L-Threonine | cytosol | 4.2.3.1 | k141_61186_2044_3510 | -
L-Aspartate-4-semialdehyde:NADP+ oxidoreductase (phosphorylating) | Phosphate + NADP + L-Aspartate4-semialdehyde <-> H+ + NADPH + 4-Phospho-L-aspartate | cytosol | 1.2.1.11 | k141_7385_14572_15588 | -
O-Phospho-4-hydroxy-L-threonine phospho-lyase (adding water) | H2O + 4-(Phosphonooxy)-threonine <-> Phosphate + 4-Hydroxy-L-threonine | cytosol | 4.2.3.1 | k141_61186_2044_3510 | -

Genes: k141_61186_2044_3510, k141_7385_14572_15588

Subsystem: THRBIOSYN-GS